Cardiolipin Biosynthesis CL(14:0/20:4(5Z,8Z,11Z,14Z)/16:0/14:0) (SMP0202060)

Organism: Homo sapiens
Category: Metabolic

Summary:
Cardiolipin (CL) is an important component of the inner mitochondrial membrane where it constitutes about 20% of the total lipid composition. It is essential for the optimal function of numerous enzymes that are involved in mitochondrial energy metabolism (Wikipedia). Cardiolipin biosynthesis occurs mainly in the mitochondria, but there also exists an alternative synthesis route for CDP-diacylglycerol that takes place in the endoplasmic reticulum. This second route may supplement this pathway. All membrane-localized enzymes are coloured dark green in the image. First, dihydroxyacetone phosphate (or glycerone phosphate) from glycolysis is used by the cytosolic enzyme glycerol-3-phosphate dehydrogenase [NAD(+)] to synthesize sn-glycerol 3-phosphate. Second, the mitochondrial outer membrane enzyme glycerol-3-phosphate acyltransferase esterifies an acyl-group to the sn-1 position of sn-glycerol 3-phosphate to form 1-acyl-sn-glycerol 3-phosphate (lysophosphatidic acid or LPA). Third, the enzyme 1-acyl-sn-glycerol-3-phosphate acyltransferase converts LPA into phosphatidic acid (PA or 1,2-diacyl-sn-glycerol 3-phosphate) by esterifying an acyl-group to the sn-2 position of the glycerol backbone. PA is then transferred to the inner mitochondrial membrane to continue cardiolipin synthesis. Fourth, magnesium-dependent phosphatidate cytidylyltransferase catalyzes the conversion of PA into CDP-diacylglycerol. Fifth, CDP-diacylglycerol--glycerol-3-phosphate 3-phosphatidyltransferase synthesizes phosphatidylglycerophosphate (PGP). Sixth, phosphatidylglycerophosphatase and protein-tyrosine phosphatase dephosphorylates PGP to form phosphatidylglycerol (PG). Last, cardiolipin synthase catalyzes the synthesis of cardiolipin by transferring a phosphatidyl group from a second CDP-diacylglycerol to PG. It requires a divalent metal cation cofactor.

Reactions among these elements:
1. Dihydroxyacetone phosphate + NADH => Glycerol 3-phosphate + NAD; catalysed by Glycerol-3-phosphate dehydrogenase [NAD(+)], cytoplasmic (GPD1)
2. CDP-DG(14:0/20:4(5Z,8Z,11Z,14Z)) + Glycerol 3-phosphate => PGP(14:0/20:4(5Z,8Z,11Z,14Z)) + Cytidine monophosphate; catalysed by CDP-diacylglycerol--glycerol-3-phosphate 3-phosphatidyltransferase, mitochondrial
3. Tetradecanoyl-CoA  + Glycerol 3-phosphate => Coenzyme A + LysoPA(14:0/0:0); catalysed by Glycerol-3-phosphate acyltransferase (GPAM), glycerol-3-phosphate acyltransferase
4. LysoPA(14:0/0:0) + Arachidonyl-CoA => Coenzyme A + PA(14:0/20:4(5Z,8Z,11Z,14Z)); catalysed by 1-Acyl-sn-glycerol-3-phosphate acyltransferase epsilon

Proteins:
Glycerol-3-phosphate dehydrogenase [NAD(+)], cytoplasmic (GPD1, P21695); 1-Acyl-sn-glycerol-3-phosphate acyltransferase epsilon (AGPAT5, Q9NUQ2); Phosphatidate cytidylyltransferase 2 (CDS2, O95674); CDP-diacylglycerol--glycerol-3-phosphate 3-phosphatidyltransferase, mitochondrial (PGS1, Q32NB8); Phosphatidylglycerophosphatase and protein-tyrosine phosphatase 1 (PTPMT1, Q8WUK0); Cardiolipin synthase (CRLS1, Q9UJA2); Glycerol-3-phosphate acyltransferase

Genes in the diagram:
GPAM

Metabolites:
Arachidonyl-CoA; CDP-DG(14:0/20:4(5Z,8Z,11Z,14Z)); CDP-DG(16:0/14:0); Coenzyme A; Cytidine monophosphate; Cytidine triphosphate; Dihydroxyacetone phosphate; Glycerol 3-phosphate; Hydrogen Ion; LysoPA(14:0/0:0); NAD; NADH; PA(14:0/20:4(5Z,8Z,11Z,14Z)); PG(16:0/16:0); PGP(14:0/20:4(5Z,8Z,11Z,14Z)); Phosphate; Pyrophosphate; Tetradecanoyl-CoA ; Water

References:
PMID 16678169, PMID 21173190, PMID 22409430, PMID 16460752, PMID 24549054, PMID 7772607, PMID 14702039, PMID 17974005